2702.107 (emmamglass/Gardnerella_Pangenome): Glycerophospholipid metabolism
Organism: Gardnerella vaginalis
8 reactions and 6 genes.
The model file names no subsystems; reactions are grouped by the subsystem or pathway that their identifiers have in BiGG, VMH, KEGG or MetaCyc, so a group may be only a fragment of its pathway.
Gene identifiers with a prefix, such as gvh:HMPREF9231_1244, appear to be sequence matches in KEGG and can belong to other species.

1. 1.1.1.8-RXN (rxn37873_c), EC 1.1.1.94
   NAD + Glycerol-3-phosphate <=> Glycerone-phosphate + NADH + H+  (cytosol)
   Genes: gvh:HMPREF9231_1244

2. Glycerol-3-Phosphate Dehydrogenase (Nad(P)+)-(Nadp) (rxn31786_c), EC 1.1.1.94
   NADP + Glycerol-3-phosphate <=> NADPH + H+ + Glycerone-phosphate  (cytosol)
   Genes: gvh:HMPREF9231_1244

3. Phsophatidyl-L-serine carboxy-lyase (rxn06090_c), EC 4.1.1.65
   ps_BS + H+ <=> Phosphatidylethanolamine + CO2  (cytosol)
   Genes: tts:Ththe16_1193

4. CTP:phosphatidate cytidyltransferase (rxn06043_c), EC 2.7.7.41
   CTP + 1,2-diacyl-sn-glycerol 3-phosphate <=> PPi + CDP-diacylglycerol  (cytosol)
   Genes: gvg:HMPREF0421_20811

5. CDPdiacylglycerol:sn-glycerol-3-phosphate 3-phosphatidyltransferase (rxn06045_c), EC 2.7.8.5
   Glycerol-3-phosphate + CDP-diacylglycerol <=> CMP + Phosphatidylglycerophosphate + H+  (cytosol)
   Genes: gvh:HMPREF9231_0710 or gvg:HMPREF0421_20870

6. Cdp-Diacylglycerol:Phosphatidylglycerol 3-Phosphatidyltransferase (rxn06081_c), EC 2.7.8.-
   CDP-diacylglycerol + Phosphatidylglycerol <=> Cardiolipin + CMP + H+  (cytosol)
   Genes: gvg:HMPREF0421_20814

7. 2,3-bis-(O-phytany)l-sn-glycerol 1-phosphate:NADP+ oxidoreductase (rxn40158_c)
   8 NADPH + 8 H+ + 2,3-Bis-O-(geranylgeranyl)glycerol 1-phosphate => 8 NADP + (2S)-2,3-bis{[(3R,7R,11R)-3,7,11,15-tetramethylhexadecyl]oxy}propyl phosphate  (cytosol)

8. 2,3-bis-(O-phytanyl)-sn-glycerol 1-phosphate:acceptor oxidoreductase (rxn40163_c), EC 1.3.99.34
   A + (2S)-2,3-bis{[(3R,7R,11R)-3,7,11,15-tetramethylhexadecyl]oxy}propyl phosphate <=> 2,3-Bis-O-(geranylgeranyl)glycerol 1-phosphate + AH2  (cytosol)